Thiamine metabolism in Klebsiella pneumoniae subsp pneumoniae ST512 K30BO
Subsystem of AGORA2 Klebsiella pneumoniae subsp pneumoniae ST512 K30BO, a genome-scale metabolic model of Klebsiella pneumoniae subsp pneumoniae ST512 K30BO, version 2.01. It holds 12 reactions and 17 genes.
Reactions are grouped by the subsystem they have in other AGORA2 strains.

1. 4-amino-5-hydroxymethyl-2-methylpyrimidine synthetase
   5-amino-1-(5-phospho-D-ribosyl)imidazole + H2O -> 4-Amino-5-hydroxymethyl-2-methylpyrimidine + glycolaldehyde + 0.5 O2 + phosphate  (cytoplasm)
   Genes: BN18_RS12440

2. hydroxymethylpyrimidine kinase (ATP), EC 2.7.1.49
   4-Amino-5-hydroxymethyl-2-methylpyrimidine + ATP -> 4-Amino-2-methyl-5-phosphomethylpyrimidine + ADP + H+  (cytoplasm)
   Genes: BN18_RS19080

3. phosphomethylpyrimidine kinase, EC 2.7.4.7
   4-Amino-2-methyl-5-phosphomethylpyrimidine + ATP -> 2-Methyl-4-amino-5-hydroxymethylpyrimidine diphosphate + ADP  (cytoplasm)
   Genes: BN18_RS19080

4. thiamine-phosphate diphosphorylase, EC 2.5.1.3
   2-Methyl-4-amino-5-hydroxymethylpyrimidine diphosphate + 4-Methyl-5-(2-phosphoethyl)-thiazole + H+ -> Diphosphate + Thiamin monophosphate  (cytoplasm)
   Genes: BN18_RS12445

5. Thiamin Phosphatase, EC 3.1.3.1, 3.1.3.100, 3.1.3.2
   H2O + Thiamin monophosphate -> phosphate + Thiamin  (cytoplasm)
   Genes: WP_002911505.1

6. thiamine kinase, EC 2.7.1.89
   ATP + Thiamin -> ADP + H+ + Thiamin monophosphate  (cytoplasm)
   Genes: WP_032457838.1

7. thiamine-phosphate kinase, EC 2.7.4.16
   ATP + Thiamin monophosphate -> ADP + Thiamine diphosphate  (cytoplasm)
   Genes: BN18_RS00585 or WP_002891357.1

8. thiaminase, EC 3.5.99.2
   H2O + Thiamin -> 4-Amino-5-hydroxymethyl-2-methylpyrimidine + 4-Methyl-5-(2-hydroxyethyl)-thiazole + H+  (cytoplasm)
   Genes: WP_002894749.1 or WP_004151545.1 or BN18_RS17435

9. hydroxyethylthiazole kinase, EC 2.7.1.50
   4-Methyl-5-(2-hydroxyethyl)-thiazole + ATP -> 4-Methyl-5-(2-phosphoethyl)-thiazole + ADP + H+  (cytoplasm)
   Genes: WP_032457967.1 or BN18_RS28620

10. 4-amino-2-methyl-5-phosphomethylpyrimidine synthetase
   5-amino-1-(5-phospho-D-ribosyl)imidazole + H2O + NAD+ -> 4-Amino-2-methyl-5-phosphomethylpyrimidine + 2 Formate + 3 H+ + NADH  (cytoplasm)

11. sarcosine:oxygen oxidoreductase (deaminating)
   H2O + O2 + Sarcosine -> glyoxylate + Hydrogen peroxide + methylammonium  (cytoplasm)

12. thiazole phosphate synthesis
   ATP + L-cysteine + 1-deoxy-D-xylulose 5-phosphate + L-tyrosine -> 4-Hydroxy-benzyl alcohol + 4-Methyl-5-(2-phosphoethyl)-thiazole + L-alanine + AMP + CO2 + H2O + H+ + Diphosphate  (cytoplasm)
   Genes: unknown gene and (BN18_RS04655 or WP_002884183.1) and BN18_RS26445 and WP_002908867.1 and BN18_RS04660 and unknown gene